Cysteine and methionine metabolism - Chlamydia trachomatis RC-F(s)/342
KEGG pathway ctfs00270
Organism: Chlamydia trachomatis RC-F(s)/342 (Prokaryotes > Bacteria > Chlamydiota > Chlamydia)
Projected from a reference pathway through KEGG orthologs, so not all of it need apply to this organism.
Class: Metabolism > Amino acid metabolism

## Reactions
- 5'-Methylthioadenosine => S-Methyl-5-thio-D-ribose 1-phosphate. 5'-Methylthioadenosine + Orthophosphate <=> Adenine + S-Methyl-5-thio-D-ribose 1-phosphate (R01402, EC 2.4.2.28). Catalysed by purine-nucleoside/S-methyl-5'-thioadenosine phosphorylase / adenosine deaminase: CTRC342_00295.
- L-Aspartate => 4-Phospho-L-aspartate. ATP + L-Aspartate <=> ADP + 4-Phospho-L-aspartate (R00480, EC 2.7.2.4). Catalysed by aspartate kinase: CTRC342_01925.
- 4-Phospho-L-aspartate => L-Aspartate 4-semialdehyde. L-Aspartate 4-semialdehyde + Orthophosphate + NADP+ <=> 4-Phospho-L-aspartate + NADPH + H+ (R02291, EC 1.2.1.11). Catalysed by aspartate-semialdehyde dehydrogenase: CTRC342_01930.
- 3-Sulfino-L-alanine => 3-Sulfinylpyruvate. 3-Sulfino-L-alanine + 2-Oxoglutarate <=> 3-Sulfinylpyruvate + L-Glutamate (R02619, EC 2.6.1.1). Catalysed by aspartate aminotransferase: CTRC342_03410.
- L-Cysteine <=> Mercaptopyruvate. L-Cysteine + 2-Oxoglutarate <=> Mercaptopyruvate + Glutamate (R00896, EC 2.6.1.1). Catalysed by aspartate aminotransferase: CTRC342_03410.
- L-Cysteate <=> 3-Sulfopyruvate. L-Cysteate + 2-Oxoglutarate <=> 3-Sulfopyruvate + L-Glutamate (R02433, EC 2.6.1.1). Catalysed by aspartate aminotransferase: CTRC342_03410.
- (2R)-3-Sulfolactate <=> 3-Sulfopyruvate. (2R)-3-Sulfolactate + NAD+ <=> 3-Sulfopyruvate + NADH + H+ (R07136, EC 1.1.1.37). Catalysed by malate dehydrogenase: CTRC342_01995.
